Riboflavin metabolism in Oscillatoria nigro-viridis PCC 7112
Subsystem of Path2Models BMID000000142470, a genome-scale metabolic model of Oscillatoria nigro-viridis PCC 7112. It holds 9 reactions and 5 genes.
The model assigns no subsystems; reactions are grouped by the KEGG pathway of their KEGG reaction, so a group may be only a fragment of its pathway. Arrows are two-way because the pipeline did not curate directions.

1. ATP:FMN adenylyltransferase, EC 2.7.7.2
   H(+) + ATP + flavin mononucleotide ⇌ diphosphate(3-) + FAD  (intracellular)
   Genes: Osc7112_2891
   KEGG R00161

2. GTP 7,8-8,9-dihydrolase (diphosphate-forming), EC 3.5.4.25
   3 H2O + GTP ⇌ 2 H(+) + diphosphate(3-) + formate + 2,5-diamino-4-hydroxy-6-(5-phosphonatoribosylamino)pyrimidine(3-)  (intracellular)
   Genes: Osc7112_5668
   KEGG R00425

3. 2,5-Diamino-6-hydroxy-4-(5-phosphoribosylamino)-pyrimidine 2-aminohydrolase, EC 3.5.4.26
   H(+) + H2O + 2,5-diamino-4-hydroxy-6-(5-phosphonatoribosylamino)pyrimidine(3-) ⇌ NH4(+) + 5-amino-6-(5-phospho-D-ribosylamino)uracil  (intracellular)
   Genes: Osc7112_1778
   KEGG R03459

4. 5-amino-6-(5-phosphoribitylamino)uracil:NADP+ 1'-oxidoreductase, EC 1.1.1.193
   H(+) + 5-amino-6-(5-phospho-D-ribosylamino)uracil + NADPH ⇌ 5-amino-6-(5-phospho-D-ribitylamino)uracil + NADP(+)  (intracellular)
   Genes: Osc7112_1778
   KEGG R03458

5. D-ribulose 5-phosphate formate-lyase (L-3,4-dihydroxybutan-2-one 4-phosphate-forming), EC 4.1.99.12
   H(+) + 1-deoxy-L-glycero-tetrulose 4-phosphate + formate ⇌ D-ribulose 5-phosphate(2-)  (intracellular)
   Genes: Osc7112_5668
   KEGG R07281

6. ATP:riboflavin 5'-phosphotransferase, EC 2.7.1.26
   H(+) + flavin mononucleotide + ADP ⇌ riboflavin + ATP  (intracellular)
   Genes: Osc7112_2891
   KEGG R00549

7. 6,7-Dimethyl-8-(1-D-ribityl)lumazine:6,7-dimethyl-8-(1-D-ribityl)lumazine 2,3-butanediyltransferase, EC 2.5.1.9
   H(+) + riboflavin + 5-amino-6-(D-ribitylamino)uracil ⇌ H(+) + 2 6,7-dimethyl-8-(1-D-ribityl)lumazine  (intracellular)
   Genes: Osc7112_2997
   KEGG R00066

8. 5-amino-6-(D-ribitylamino)uracil butanedionetransferase, EC 2.5.1.78, 2.5.1.9
   H(+) + 6,7-dimethyl-8-(1-D-ribityl)lumazine + 2 H2O + phosphate ⇌ H(+) + 1-deoxy-L-glycero-tetrulose 4-phosphate + 5-amino-6-(D-ribitylamino)uracil  (intracellular)
   Genes: Osc7112_3781
   KEGG R04457

9. CTP:riboflavin 5'-phosphotransferase, EC 2.7.1.161
   H(+) + CDP + flavin mononucleotide ⇌ riboflavin + CTP(3-)  (intracellular)
   Genes: Osc7112_2891
   KEGG R08574